# Cysteine and methionine metabolism - Corynebacterium diphtheriae NCTC 13129
KEGG pathway cdi00270
Organism: Corynebacterium diphtheriae NCTC 13129 (Prokaryotes > Bacteria > Actinomycetota > Corynebacterium)
The steps and any description are KEGG's general ones. This genome's genes are matched to them by orthology.
Class: Metabolism > Amino acid metabolism

Cysteine and methionine are sulfur-containing amino acids. Cysteine is synthesized from serine through different pathways in different organism groups. In bacteria and plants, cysteine is converted from serine (via acetylserine) by transfer of hydrogen sulfide. In animals, methionine-derived homocysteine is used as sulfur source and its condensation product with serine (cystathionine) is converted to cysteine. Cysteine is metabolized to pyruvate in multiple routes. Methionine is an essential amino acid, which animals cannot synthesize. In bacteria and plants, methionine is synthesized from aspartate. S-Adenosylmethionine (SAM), synthesized from methionine and ATP, is a methyl group donor in many important transfer reactions including DNA methylation for regulation of gene expression. SAM may also be used to regenerate methionine in the methionine salvage pathway.

Cysteine biosynthesis, serine => cysteine (module M00021, complete in this genome):
Step 1: L-Serine <=> O-Acetyl-L-serine. L-Serine + Acetyl-CoA <=> O-Acetyl-L-serine + CoA (R00586, EC 2.3.1.30). Catalysed by serine O-acetyltransferase: cysE (DIP1891).
Step 2: O-Acetyl-L-serine + Hydrogen sulfide => L-Cysteine. O-Acetyl-L-serine + Hydrogen sulfide <=> L-Cysteine + Acetate (R00897, EC 2.5.1.47). Catalysed by cysteine synthase: DIP1890.

Methionine biosynthesis, aspartate => homoserine => methionine (module M00017, partly present):
Step 1: L-Aspartate => 4-Phospho-L-aspartate. ATP + L-Aspartate <=> ADP + 4-Phospho-L-aspartate (R00480, EC 2.7.2.4). Catalysed by aspartate kinase: lysC (DIP0277).
Step 2: 4-Phospho-L-aspartate => L-Aspartate 4-semialdehyde. L-Aspartate 4-semialdehyde + Orthophosphate + NADP+ <=> 4-Phospho-L-aspartate + NADPH + H+ (R02291, EC 1.2.1.11). Catalysed by aspartate-semialdehyde dehydrogenase: asd (DIP0279).
Step 3: L-Aspartate 4-semialdehyde <=> L-Homoserine. L-Homoserine + NAD+ <=> L-Aspartate 4-semialdehyde + NADH + H+ (R01773, EC 1.1.1.3). Catalysed by homoserine dehydrogenase: thrA (DIP1036). Alternatively: L-Homoserine + NADP+ <=> L-Aspartate 4-semialdehyde + NADPH + H+ (R01775, EC 1.1.1.3). Catalysed by homoserine dehydrogenase: thrA.
Step 4: L-Homoserine <=> O-Succinyl-L-homoserine. Succinyl-CoA + L-Homoserine <=> CoA + O-Succinyl-L-homoserine (R01777, EC 2.3.1.46). Catalysed by homoserine O-acetyltransferase/O-succinyltransferase: metX (DIP0623).
Step 5: O-Succinyl-L-homoserine => L-Cystathionine. Reaction R03260. No gene is listed for this step.
Step 6: From the product of step 3: L-Homoserine => O-Phospho-L-homoserine. ATP + L-Homoserine <=> ADP + O-Phospho-L-homoserine (R01771, EC 2.7.1.39). Catalysed by homoserine kinase: thrB (DIP1037).
Step 7: O-Phospho-L-homoserine => L-Cystathionine. Reaction R13363. No gene is listed for this step.
Step 8: L-Cystathionine => L-Homocysteine. L-Cystathionine + H2O <=> L-Homocysteine + Ammonia + Pyruvate (R01286, EC 4.4.1.13). Catalysed by cysteine-S-conjugate beta-lyase: aecD (DIP1736).
Step 9: L-Homocysteine => L-Methionine. 5-Methyltetrahydrofolate + L-Homocysteine <=> Tetrahydrofolate + L-Methionine (R00946, EC 2.1.1.13). Catalysed by 5-methyltetrahydrofolate--homocysteine methyltransferase: metH (DIP1259).

Methionine degradation (module M00035, partly present):
Step 1: L-Methionine => S-Adenosyl-L-methionine. Orthophosphate + Diphosphate + S-Adenosyl-L-methionine <=> ATP + L-Methionine + H2O (R00177, EC 2.5.1.6). Catalysed by S-adenosylmethionine synthetase: metK (DIP1325).
Step 2: S-Adenosyl-L-methionine => S-Adenosyl-L-homocysteine. Reaction R04858. No gene is listed for this step.
Step 3: S-Adenosyl-L-homocysteine => L-Homocysteine. S-Adenosyl-L-homocysteine + H2O <=> Adenosine + L-Homocysteine (R00192, EC 3.13.2.1). Catalysed by adenosylhomocysteinase: ahcY (DIP0692).
Step 4: L-Serine + L-Homocysteine => L-Cystathionine. Reaction R01290. No gene is listed for this step.

Further reactions:
- 5'-Methylthioadenosine => 5-Methylthio-D-ribose. 5'-Methylthioadenosine + H2O <=> Adenine + 5-Methylthio-D-ribose (R01401, EC 3.2.2.9). Catalysed by adenosylhomocysteine nucleosidase: DIP2131.
- 5'-Methylthioadenosine => S-Methyl-5-thio-D-ribose 1-phosphate. 5'-Methylthioadenosine + Orthophosphate <=> Adenine + S-Methyl-5-thio-D-ribose 1-phosphate (R01402, EC 2.4.2.28). Catalysed by purine-nucleoside/S-methyl-5'-thioadenosine phosphorylase / adenosine deaminase: DIP1594.
- S-Adenosyl-L-homocysteine => S-Ribosyl-L-homocysteine. S-Adenosyl-L-homocysteine + H2O <=> S-Ribosyl-L-homocysteine + Adenine (R00194, EC 3.2.2.9). Catalysed by adenosylhomocysteine nucleosidase: DIP2131.
- Methanethiol => L-Methionine. O-Acetyl-L-homoserine + Methanethiol <=> L-Methionine + Acetate (R00651, EC 2.5.1.49). Catalysed by O-acetylhomoserine (thiol)-lyase: DIP0630.
- L-Homoserine => O-Acetyl-L-homoserine. Acetyl-CoA + L-Homoserine <=> CoA + O-Acetyl-L-homoserine (R01776, EC 2.3.1.31). Catalysed by homoserine O-acetyltransferase/O-succinyltransferase: metX.
- O-Acetyl-L-homoserine => L-Homocysteine. O-Acetyl-L-homoserine + Hydrogen sulfide <=> L-Homocysteine + Acetate (R01287, EC 2.5.1.49). Catalysed by O-acetylhomoserine (thiol)-lyase: DIP0630.
- O-Acetyl-L-homoserine => L-Homocysteine. O-Acetyl-L-homoserine + Thiosulfate + Thioredoxin + H+ <=> L-Homocysteine + Sulfite + Thioredoxin disulfide + Acetate (R02026). Catalysed by O-acetylhomoserine (thiol)-lyase: DIP0630.
- 2-Oxobutanoate <=> (S)-2-Aminobutanoate. (S)-2-Aminobutanoate + 2-Oxoglutarate <=> 2-Oxobutanoate + L-Glutamate (R10991, EC 2.6.1.42). Catalysed by branched-chain amino acid aminotransferase: ilvE (DIP1636).
- L-Cysteine <=> Pyruvate. L-Cysteine + H2O <=> Hydrogen sulfide + Pyruvate + Ammonia (R00782, EC 4.4.1.13). Catalysed by cysteine-S-conjugate beta-lyase: aecD.
- Mercaptopyruvate => 3-Mercaptolactate. 3-Mercaptolactate + NAD+ <=> Mercaptopyruvate + NADH + H+ (R03104, EC 1.1.1.27). Catalysed by L-lactate dehydrogenase: ldh (DIP2255), DIP0427.
- Mercaptopyruvate => Pyruvate. Mercaptopyruvate + Thioredoxin <=> Hydrogen sulfide + Pyruvate + Thioredoxin disulfide (R03105, EC 2.8.1.2). Catalysed by thiosulfate/3-mercaptopyruvate sulfurtransferase: sseA (DIP0650), DIP1270, DIP2099.
- L-Cystine => Thiocysteine. L-Cystine + H2O <=> Pyruvate + Ammonia + Thiocysteine (R02408, EC 4.4.1.13). Catalysed by cysteine-S-conjugate beta-lyase: aecD.
- L-Serine => Dehydroalanine. L-Serine <=> Dehydroalanine + H2O (R00590, EC 4.3.1.17). Catalysed by L-serine dehydratase: sdaB (DIP1359), sdaA (DIP0490).
- O-Phospho-L-serine <=> 3-Phosphonooxypyruvate. O-Phospho-L-serine + 2-Oxoglutarate <=> 3-Phosphonooxypyruvate + L-Glutamate (R04173, EC 2.6.1.52). Catalysed by phosphoserine aminotransferase: DIP0784.
- 3-Phosphonooxypyruvate <=> 3-Phospho-D-glycerate. 3-Phospho-D-glycerate + NAD+ <=> 3-Phosphonooxypyruvate + NADH + H+ (R01513, EC 1.1.1.95). Catalysed by D-3-phosphoglycerate dehydrogenase / 2-oxoglutarate reductase: serA (DIP1104).
- O-Phospho-L-serine => L-Cysteine. O-Phospho-L-serine + Hydrogen sulfide <=> L-Cysteine + Orthophosphate (R07274, EC 2.5.1.47). Catalysed by cysteine synthase: DIP1890.
- (2R)-3-Sulfolactate <=> 3-Sulfopyruvate. (2R)-3-Sulfolactate + NAD+ <=> 3-Sulfopyruvate + NADH + H+ (R07136, EC 1.1.1.37). Catalysed by malate dehydrogenase: mdh (DIP1787).

Modules complete in this genome:
- Cysteine biosynthesis, serine => cysteine (M00021)
